. (ModelSEED/MicrobiomeNotebooks): One carbon pool by folate
Organism: Bacteroides thetaiotaomicron
10 reactions and 9 genes.
The model file names no subsystems; reactions are grouped by the subsystem or pathway that their identifiers have in BiGG, VMH, KEGG or MetaCyc, so a group may be only a fragment of its pathway.

- NADP + 5-Methyltetrahydrofolate <-> NADPH + H+ + 5-10-Methylenetetrahydrofolate in the cytosol. 5-methyltetrahydrofolate:NADP+ oxidoreductase (EC 1.5.1.20), encoded by DOAHDM_08760.
- NADP + 5-10-Methylenetetrahydrofolate <-> NADPH + 5-10-Methenyltetrahydrofolate in the cytosol. 5,10-methylenetetrahydrofolate:NADP+ oxidoreductase (EC 1.5.1.5), encoded by DOAHDM_22235.
- H2O + 5-10-Methenyltetrahydrofolate <-> H+ + 10-Formyltetrahydrofolate in the cytosol. 5,10-Methenyltetrahydrofolate 5-hydrolase(decyclizing) (EC 3.5.4.9), encoded by DOAHDM_02830 or DOAHDM_22235.
- NH3 + 5-10-Methenyltetrahydrofolate -> 2 H+ + 5-Formiminotetrahydrofolate in the cytosol. 5-Formiminotetrahydrofolate ammonia-lyase (cyclizing) (EC 4.3.1.4), encoded by DOAHDM_02830.
- 2 H+ + Tetrahydrofolate + N-Formyl-GAR <-> H2O + 5-10-Methenyltetrahydrofolate + GAR in the cytosol. rxn03005 (EC 2.1.2.2), encoded by DOAHDM_03880 or DOAHDM_06375.
- H2O + 5-10-Methenyltetrahydrofolate <-> H+ + 5-Formyltetrahydrofolate in the cytosol. S-Aminomethyldihydrolipoylprotein:(6S)-tetrahydrofolate aminomethyltransferase (ammonia-forming) (EC 2.1.2.10), encoded by DOAHDM_17635.
- NAD + 5-Methyltetrahydrofolate <-> NADH + H+ + 5-10-Methylenetetrahydrofolate in the cytosol. 5-methyltetrahydrofolate:NAD+ oxidoreductase (EC 1.5.1.20), encoded by DOAHDM_08760.
- ATP + Formate + Tetrahydrofolate -> ADP + Phosphate + 10-Formyltetrahydrofolate in the cytosol. Formate:tetrahydrofolate ligase (ADP-forming) (EC 6.3.4.3), encoded by DOAHDM_17630.
- NADP + Tetrahydrofolate <-> NADPH + H+ + Dihydrofolate in the cytosol. 5,6,7,8-Tetrahydrofolate:NADP+ oxidoreductase (EC 1.5.1.3), encoded by DOAHDM_14375 or DOAHDM_24540.
- NADP + Dihydrofolate <-> NADPH + H+ + Folate in the cytosol. Dihydrofolate:NADP+ oxidoreductase (EC 1.5.1.3), encoded by DOAHDM_14375 or DOAHDM_24540.